# De Novo Triacylglycerol Biosynthesis TG(20:0/20:5(5Z,8Z,11Z,14Z,17Z)/22:2(13Z,16Z)) (SMP0067535, PW068545)

Organism: Mus musculus
Category: Metabolic
Propagated by homology from PW020298

## Steps
1. NADH + Dihydroxyacetone phosphate + Hydrogen Ion => NAD + Glycerol 3-phosphate; catalysed by Glycerol-3-phosphate dehydrogenase [NAD(+)], cytoplasmic (Gpd1)
2. Eicosanoyl-CoA + Glycerol 3-phosphate => Coenzyme A + LPA(20:0/0:0); catalysed by Glycerol-3-phosphate acyltransferase 1, mitochondrial (Gpam)
3. Transport: LPA(20:0/0:0) [Mitochondrial Outer Membrane] => LPA(20:0/0:0) [Endoplasmic Reticulum Membrane]
4. LPA(20:0/0:0) + Eicosapentaenoyl-CoA => Coenzyme A + PA(20:0/20:5(5Z,8Z,11Z,14Z,17Z)); catalysed by 1-acyl-sn-glycerol-3-phosphate acyltransferase beta (Agpat2)
5. Water + PA(20:0/20:5(5Z,8Z,11Z,14Z,17Z)) => Phosphate + DG(20:0/20:5(5Z,8Z,11Z,14Z,17Z)/0:0); catalysed by Phosphatidate phosphatase LPIN1 (Lpin1)
6. Docosadienoyl-CoA + DG(20:0/20:5(5Z,8Z,11Z,14Z,17Z)/0:0) => TG(20:0/20:5(5Z,8Z,11Z,14Z,17Z)/22:2(13Z,16Z)) + Coenzyme A; catalysed by Diacylglycerol O-acyltransferase 1 (Dgat1)

## Linked pathways
Glycolysis via Dihydroxyacetone phosphate

## Proteins
Diacylglycerol O-acyltransferase 1 (Dgat1, Q9Z2A7); Glycerol-3-phosphate acyltransferase 1, mitochondrial (Gpam, Q61586); Phosphatidate phosphatase LPIN1 (Lpin1, Q91ZP3); 1-acyl-sn-glycerol-3-phosphate acyltransferase beta (Agpat2, Q8K3K7); Glycerol-3-phosphate dehydrogenase [NAD(+)], cytoplasmic (Gpd1, P13707)

## Metabolites
Coenzyme A; DG(20:0/20:5(5Z,8Z,11Z,14Z,17Z)/0:0); Dihydroxyacetone phosphate; Docosadienoyl-CoA; Eicosanoyl-CoA; Eicosapentaenoyl-CoA; Glycerol 3-phosphate; Hydrogen Ion; LPA(20:0/0:0); NAD; NADH; PA(20:0/20:5(5Z,8Z,11Z,14Z,17Z)); Phosphate; TG(20:0/20:5(5Z,8Z,11Z,14Z,17Z)/22:2(13Z,16Z)); Water

## Summary
A triglyceride (TG, triacylglycerol, TAG, or triacylglyceride) is an ester derived from glycerol and three fatty acids. Triglycerides are the main constituents of body fat in humans and other animals, as well as vegetable fat. They are also present in the blood to enable the bidirectional transference of adipose fat and blood glucose from the liver, and are a major component of human skin oils (Wikipedia). De novo biosynthesis of triglycerides is also known as the phosphatidic acid pathway, and it is mainly associated with the liver and adipose tissue. All membrane-localized enzymes are coloured dark green in the image. First, dihydroxyacetone phosphate (or glycerone phosphate) from glycolysis is used by the cytosolic enzyme glycerol-3-phosphate dehydrogenase [NAD(+)] to synthesize sn-glycerol 3-phosphate. Second, the mitochondrial outer membrane enzyme glycerol-3-phosphate acyltransferase esterifies an acyl-group to the sn-1 position of sn-glycerol 3-phosphate to form 1-acyl-sn-glycerol 3-phosphate (lysophosphatidic acid or LPA). The next three steps are localized to the endoplasmic reticulum membrane. The enzyme 1-acyl-sn-glycerol-3-phosphate acyltransferase converts LPA into phosphatidic acid (1,2-diacyl-sn-glycerol 3-phosphate) by esterifying an acyl-group to the sn-2 position of the glycerol backbone. Next, magnesium-dependent phosphatidate phosphatase catalyzes the conversion of phosphatidic acid into diacylglycerol. Last, the enzyme diacylglycerol O-acyltransferase synthesizes triacylglycerol from diacylglycerol and a fatty acyl-CoA.

## References
PMID 8944226